Starch and sucrose metabolism in Pseudomonas aeruginosa PABL056
Subsystem of AGORA2 Pseudomonas aeruginosa PABL056, a genome-scale metabolic model of Pseudomonas aeruginosa PABL056, version 2.01. It holds 5 reactions and 8 genes.
Reactions are grouped by the subsystem they have in other AGORA2 strains.

- cellobiose + H2O => 2 D-glucose in the cytoplasm. 1,4-beta-D-Glucan glucohydrolase (EC 3.2.1.21), encoded by WP_019484635.1 or B476_RS0102775. MetaNetX MNXR6106.
- H2O + alpha-Methyl-D-glucoside <=> D-glucose + methanol in the cytoplasm. beta-glucosidase (methyl-alpha-D-glucoside) (EC 3.2.1.21), encoded by B476_RS0102775 or WP_019484635.1. MetaNetX MNXR94312.
- H2O + beta-Methylglucoside <=> D-glucose + methanol in the cytoplasm. beta-glucosidase (EC 3.2.1.21), encoded by B476_RS0102775 or WP_019484635.1. MetaNetX MNXR94313.
- 2 Sucrose <=> 1F-beta-D-Fructosylsucrose + D-glucose in the cytoplasm. Sucrose:sucrose 1F-beta-D-fructosyltransferase, encoded by B476_RS0122330 or WP_003102657.1 or WP_019484475.1 or B476_RS0102720.
- H2O + Trehalose => 2 D-glucose in the cytoplasm. Alpha, Alpha-Trehalase (EC 3.2.1.28), encoded by WP_003111286.1 or B476_RS0104525. KEGG R06103; MetaNetX MNXR95163.